Organism: Saccharomyces cerevisiae S288C
Source: YMDB

Reactions of these enzymes among the pathway's metabolites
1. PA(12:0/12:0) + Hydrogen Ion + Cytidine triphosphate => Pyrophosphate + CDP-DG(12:0/12:0); enzyme: Phosphatidate cytidylyltransferase (CDS1), Phosphatidate cytidylyltransferase, mitochondrial (TAM41)
2. CDP-DG(12:0/12:0) + Glycerol 3-phosphate => PGP(12:0/12:0) + Hydrogen Ion + Cytidine monophosphate; enzyme: CDP-diacylglycerol--glycerol-3-phosphate 3-phosphatidyltransferase (PGS1)
3. PGP(12:0/12:0) + Water => Phosphate + PG(12:0/12:0); enzyme: Phosphatidylglycerophosphatase GEP4, mitochondrial (GEP4)
4. PG(12:0/12:0) + CDP-DG(18:1(9Z)/22:1(9Z)) => Cytidine monophosphate + Hydrogen Ion + CL(12:0/12:0/18:1(9Z)/22:1(9Z)); enzyme: Cardiolipin synthase (CRD1)
5. CL(12:0/12:0/18:1(9Z)/22:1(9Z)) => 1-MLCL(0:0/12:0/12:0/18:1(9Z)); enzyme: Cld1p (N1P9W4)
6. 2-MLCL(12:0/12:0/18:1(9Z)/0:0) => CL(12:0/12:0/18:1(9Z)/22:1(9Z)); enzyme: Taz1p (N1NWI7)

Proteins
Probable 1-acyl-sn-glycerol-3-phosphate acyltransferase (SLC1, YDL052C, P33333); Glycerol-3-phosphate O-acyltransferase 1 (GPT1, YBL011W, P32784); Glycerol-3-phosphate O-acyltransferase 2 (GPT2, YKR067W, P36148); Lysophospholipid acyltransferase (ALE1, YOR175C, Q08548); CDP-diacylglycerol--glycerol-3-phosphate 3-phosphatidyltransferase (PGS1, YCL004W, P25578); Phosphatidate cytidylyltransferase (CDS1, YBR029C, P38221); Cardiolipin synthase (CRD1, YDL142C, Q07560); Lipase 5 (TGL5, YOR081C, Q12043); Lipase 4 (TGL4, YKR089C, P36165); Phosphatidylglycerophosphatase GEP4, mitochondrial (GEP4, YHR100C, P38812); Taz1p (N1NWI7); Cld1p (N1P9W4); Mitochondrial distribution and morphology protein 35 (MDM35, YKL053C-A, O60200); Mitochondrial distribution and morphology protein 10 (MDM10, YAL010C, P18409); Maintenance of mitochondrial morphology protein 1 (MMM1, YLL006W, P41800); Mitochondrial distribution and morphology protein 34 (MDM34, YGL219C, P53083); Phosphatidate cytidylyltransferase, mitochondrial (TAM41, YGR046W, P53230); Protein UPS1, mitochondrial (UPS1, YLR193C, Q05776); Lysophosphatidic acid:oleoyl-CoA acyltransferase 1 (LOA1, YPR139C, Q06508); Mitochondrial distribution and morphology protein 12 (MDM12, YOL009C, Q92328)

Metabolites
Coenzyme A; Glycerol 3-phosphate; Pyrophosphate; LPA(16:0/0:0); Cytidine triphosphate; Palmityl-CoA; Dihydroxyacetone phosphate; Cytidine monophosphate; NADPH; NADP; hexadec-2-enoyl-CoA; palmitoyl-CoA; hydron; water; phosphate; PA(16:0/16:1(9Z)); CL(12:0/12:0/18:1(9Z)/22:1(9Z)); 1-MLCL(0:0/12:0/12:0/18:1(9Z)); 2-MLCL(12:0/12:0/18:1(9Z)/0:0); CDP-DG(12:0/12:0); CDP-DG(18:1(9Z)/22:1(9Z)); PA(12:0/12:0); PG(12:0/12:0); Glycerone phosphate; PGP(12:0/12:0)

Pathway: Cardiolipin Biosynthesis CL(12:0/12:0/18:1(9Z)/22:1(9Z)) (PW006041)